One subsystem of GCF_000203855.3_ASM20385v3_genomic (zimmmermann-kogadeeva-group/GEMsembler), a genome-scale metabolic model of an organism or community that the file does not name: 5 reactions and 2 genes.

reaction | equation | compartment | EC | gene rule | PMID
N-Acetylneuraminate pyruvate-lyase (N-acetyl-D-mannosamine-forming) | Neu5Ac ⇌ Pyruvate + N-Acetyl-D-mannosamine | cytosol | 4.1.3.3 | NC_004567.2_3187596_3188417 | -
N-Acetylneuraminate pyruvate-lyase (N-acetyl-D-mannosamine-forming) | 5-acetamido-3,5-dideoxy-D-glycero-alpha-D-galacto-non-2-ulopyranosonate ⇌ Pyruvate + N-Acetyl-D-mannosamine | cytosol | 4.1.3.3 | NC_004567.2_3187596_3188417 | -
N-Acetylneuraminate pyruvate-lyase (N-acetyl-D-mannosamine-forming) | 5-acetamido-3,5-dideoxy-D-glycero-beta-D-galacto-non-2-ulopyranosonate ⇌ Pyruvate + N-Acetyl-D-mannosamine | cytosol | 4.1.3.3 | NC_004567.2_3187596_3188417 | -
N-Acetyl-D-glucosamine 6-phosphate 2-epimerase | N-Acetyl-D-glucosamine 6-phosphate ⇌ N-Acetylmannosamine 6-phosphate | cytosol | 5.1.3.9 | NC_004567.2_3189389_3190033 | -
N-Acyl-D-glucosamine 6-phosphate 2-epimerase | N-Acyl-D-mannosamine 6-phosphate ⇌ N-Acyl-D-glucosamine 6-phosphate | cytosol | 5.1.3.9 | NC_004567.2_3189389_3190033 | -

Genes: NC_004567.2_3187596_3188417, NC_004567.2_3189389_3190033

Subsystem: N-acetylneuraminate and N-acetylmannosamine degradation I